AGORA2 Escherichia coli DEC6C: Tyrosine metabolism
Organism: Escherichia coli DEC6C
20 reactions and 33 genes.

1. 3, 4-Dihydroxyphenylethyleneglycol:NAD+ Oxidoreductase, EC 1.1.1.1
   3,4-Dihydroxymandelaldehyde + H+ + NADH ⇌ 3,4-Dihydroxyphenylethyleneglycol + NAD+  (cytosol)
   Genes: ECDEC6C_RS07740 or WP_001058802.1 or ECDEC6C_RS08855 or ECDEC6C_RS21775 or WP_000741518.1 or ECDEC6C_RS25500 or ECDEC6C_RS02505

2. 3-Hydroxyphenylacetate,NADH:oxygen oxidoreductase (3-hydroxylating), EC 1.14.13.3
   3-Hydroxyphenylacetate + H+ + NADH + O2 → (3,4-dihydroxyphenyl)acetate + H2O + NAD+  (cytosol)
   Genes: ECDEC6C_RS26030 or WP_001175460.1

3. 3,4-dihydroxyphenylacetate 2,3-dioxygenase, EC 1.13.11.15
   (3,4-dihydroxyphenyl)acetate + O2 → 5-Carboxymethyl-2-hydroxymuconate semialdehyde + H+  (cytosol)
   Genes: (ECDEC6C_RS26060 or WP_000516990.1) or (ECDEC6C_RS26060 or WP_000516990.1)

4. 4 carboxy 2 hydroxymuconate 6 semialdehyde dehydrogenase, EC 1.1.1.312
   5-Carboxymethyl-2-hydroxymuconate semialdehyde + H2O + NAD+ → 5-Carboxymethyl-2-hydroxymuconate + 2 H+ + NADH  (cytosol)
   Genes: ECDEC6C_RS26065 or WP_001231367.1

5. 5 carboxymethyl 2 hydroxymuconate delta isomerase, EC 5.3.3.10
   5-Carboxymethyl-2-hydroxymuconate ⇌ 5-Carboxy-2-oxohept-3-enedioate  (cytosol)
   Genes: ECDEC6C_RS26055

6. 5 carboxy 2 oxohept 3 enedioate decarboxylation, EC 4.1.1.68
   5-Carboxy-2-oxohept-3-enedioate + H+ → 2-Hydroxyhepta-2-4-dienedioate + CO2  (cytosol)
   Genes: ECDEC6C_RS26070

7. 2-hydroxyhepta-2,4-diene-1,7-dioate isomerase, EC 4.1.1.68
   2-Hydroxyhepta-2-4-dienedioate ⇌ 2-Oxohept-3-ene-1,7-dioate  (cytosol)
   Genes: ECDEC6C_RS26070

8. 2-oxo-hept-3-ene-1,7-dioate hydratase, EC 4.2.1.-
   2-Oxohept-3-ene-1,7-dioate + H2O → 2,4-Dihydroxyhept-2-enedioate  (cytosol)
   Genes: WP_000459750.1 or ECDEC6C_RS26050

9. 2,4-dihydroxyhept-2-ene-1,7-dioic acid aldolase, EC 4.1.2.52
   2,4-Dihydroxyhept-2-enedioate → Pyruvate + Succinic semialdehyde  (cytosol)
   Genes: ECDEC6C_RS26045 or WP_000431702.1

10. 4-hydroxyphenylacetate,nadh[c]:oxygen oxidoreductase (3-hydroxylating), EC 1.14.13.3
   4-hydroxyphenylacetate + H+ + NADH + O2 → (3,4-dihydroxyphenyl)acetate + H2O + NAD+  (cytosol)
   Genes: ECDEC6C_RS26030 or WP_001175460.1

11. Dopachrome Tautomerase, EC 5.3.3.12
   L-dopachromate ⇌ 5,6-dihydroxyindole-2-carboxylate  (cytosol)
   Genes: WP_000723652.1

12. Gentisate:oxygen 1,2-oxidoreductase (decyclizing)
   2,5-dihydroxybenzoate + O2 ⇌ H+ + Maleylpyruvate  (cytosol)
   Genes: ECDEC6C_RS18570 or WP_000131689.1

13. 3-Maleylpyruvate cis-trans-isomerase
   Maleylpyruvate ⇌ 3-Fumarylpyruvate  (cytosol)
   Genes: WP_000861334.1

14. Arogenate dehydrogenase (NAD+), EC 1.3.1.43
   L-Arogenate + NAD+ ⇌ CO2 + NADH + L-tyrosine  (cytosol)
   Genes: 868162.3.3290_10_23.peg

15. 2-iminoacetate synthase
   S-Adenosyl-L-methionine + NADPH + L-tyrosine ⇌ 5-Deoxyadenosine + H+ + Iminoglycine + L-methionine + NADP+ + p-Cresol  (cytosol)
   Genes: 868162.3.4781.peg

16. Tyrosine Transaminase, EC 2.6.1.1, 2.6.1.5, 2.6.1.57, 2.6.1.9
   2-Oxoglutarate + L-tyrosine ⇌ 3-(4-hydroxyphenyl)pyruvate + L-glutamate  (cytosol)
   Genes: 868162.3.1170_21.peg or 868162.3.1718_21.peg or 868162.3.2676_20.peg or 868162.3.4853_16.peg or 868162.3.5192_21.peg

17. 4-Hydroxyphenylpyruvate:Oxygen Oxidoreductase, EC 1.13.11.27
   3-(4-hydroxyphenyl)pyruvate + O2 → CO2 + homogentisate  (cytosol)
   Genes: ECDEC6C_RS25220 or ECDEC6C_RS25220

18. prephenate dehydrogenase, EC 1.3.1.12
   NAD+ + Prephenate → 3-(4-hydroxyphenyl)pyruvate + CO2 + NADH  (cytosol)
   Genes: 868162.3.3290_10_23.peg

19. PrephenateNADP+ oxidoreductase(decarboxylating), EC 1.3.1.13
   NADP+ + Prephenate → 3-(4-hydroxyphenyl)pyruvate + CO2 + NADPH  (cytosol)
   Genes: ECDEC6C_RS16485

20. Tyramine:Oxygen Oxidoreductase (Deaminating) (Flavin-Containing) (Cytosol), EC 1.4.3.21, 1.4.3.4, 1.4.9.2, 1.4.99.4
   H2O + O2 + Tyramine → (4-hydroxyphenyl)acetaldehyde + Hydrogen peroxide + Ammonium  (cytosol)
   Genes: ECDEC6C_RS08390